One subsystem of AGORA2 Pseudomonas putida SJTE 1, a genome-scale metabolic model of Pseudomonas putida SJTE 1, version 2.01: 12 reactions and 18 genes.
Reactions are grouped by the subsystem they have in other AGORA2 strains.

1. (R)-3-Hydroxybutanoate:NAD+ oxidoreductase, EC 1.1.1.30
   (R)-3-hydroxybutyrate + NAD+ ⇌ Acetoacetate + H+ + NADH  (cytoplasm)
   Genes: A210_RS12750

2. R R butanediol dehydrogenase, EC 1.1.1.4
   R R 2 3 Butanediol + NAD+ ⇌ (R)-Acetoin + H+ + NADH  (cytoplasm)
   Genes: A210_RS02675

3. acetoin dehydrogenase complex, EC 2.3.1.190
   (R)-Acetoin + CoA + NAD+ ⇌ Acetaldehyde + Acetyl-CoA + H+ + NADH  (cytoplasm)
   Genes: A210_RS02685 and A210_RS02690 and unknown gene and A210_RS02680

4. Acetyl-CoA:butyrate-CoA transferase, EC 2.8.3.8
   Acetyl-CoA + Butyrate → Acetate + Butanoyl-CoA  (cytoplasm)

5. acyl-CoA dehydrogenase (butanoyl-CoA), EC 1.3.8.1
   crotonoyl-CoA(4-) + H+ + NADH ⇌ Butanoyl-CoA + NAD+  (cytoplasm)
   Genes: A210_RS10590 or A210_RS18250 or A210_RS10875 or A210_RS19125 or A210_RS14970 or A210_RS19750

6. acyl-CoA dehydrogenase (butanoyl-CoA)
   Butanoyl-CoA + FAD → crotonoyl-CoA(4-) + FADH2  (cytoplasm)

7. glutaryl-CoA dehydrogenase, EC 1.3.8.6
   FAD + glutaryl-CoA(5-) + H+ → crotonoyl-CoA(4-) + CO2 + FADH2  (cytoplasm)

8. Hydroxymethylglutaryl-CoA lyase, EC 4.1.3.4
   Hydroxymethylglutaryl-CoA → Acetoacetate + Acetyl-CoA  (cytoplasm)
   Genes: A210_RS15185 or A210_RS14510

9. acetoacetyl-CoA reductase reversible
   Acetoacetyl-CoA + H+ + NADPH → (S)-3-hydroxybutanoyl-CoA(4-) + NADP+  (cytoplasm)
   Genes: A210_RS01350 or A210_RS10440

10. (S)-3-Hydroxybutanoyl-coa[c] 3-epimerase, EC 5.1.2.3
   (S)-3-hydroxybutanoyl-CoA(4-) ⇌ (R)-3-hydroxybutanoyl-CoA(4-)  (cytoplasm)
   Genes: A210_RS19080 or A210_RS18650

11. (S,S)-Butane-2,3-diol:NAD+ oxidoreductase, EC 1.1.1.76
   (S,S)-2,3-Butanediol + NAD+ ⇌ (S)-Acetoin + H+ + NADH  (cytoplasm)
   Genes: A210_RS02675

12. succinate-semialdehyde dehydrogenase (NAD), reversible, EC 1.2.1.16, 1.2.1.24
   H2O + NAD+ + Succinic semialdehyde ⇌ 2 H+ + NADH + Succinate  (cytoplasm)
   Genes: A210_RS13215

Genes: A210_RS19080, A210_RS18650, A210_RS10590, A210_RS18250, A210_RS10875, A210_RS19125, A210_RS14970, A210_RS19750, A210_RS02685, A210_RS02690, A210_RS02680, A210_RS12750, A210_RS02675, A210_RS15185, A210_RS14510, A210_RS01350, A210_RS10440, A210_RS13215

Subsystem: Butanoate metabolism